Vitamin B12 metabolism in Enterococcus faecium 9930238 2
Subsystem of AGORA2 Enterococcus faecium 9930238 2, a genome-scale metabolic model of Enterococcus faecium 9930238 2, version 2.01. It holds 6 reactions.

- ATP + Cobinamide + H+ <=> Adenosyl cobinamide + triphosphate(5-) in the cytosol. Cobinamide adenyltransferase (EC 2.5.1.17), no gene assigned. MetaNetX MNXR81868.
- Adenosyl cobinamide + ATP => Adenosyl cobinamide phosphate + ADP + H+ in the cytosol. Adenosyl cobinamide kinase (EC 2.7.1.156), no gene assigned. MetaNetX MNXR81559.
- Adenosyl cobinamide phosphate + GTP + H+ => Adenosine-GDP-cobinamide + Diphosphate in the cytosol. Adenosyl cobinamide phosphate guanyltransferase (EC 2.7.1.156), no gene assigned. MetaNetX MNXR356.
- Adenosine-GDP-cobinamide + N1-(alpha-D-ribosyl)-5,6-dimethylbenzimidazole => Adenosylcobalamin + GMP + H+ in the cytosol. Adenosylcobalamin 5-phosphate synthase (EC 3.1.3.73), no gene assigned. MetaNetX MNXR81563.
- 2 S-Adenosyl-L-methionine + Coproporphyrinogen III => 2 CO2 + 2 5-Deoxyadenosine + 2 L-methionine + Protoporphyrinogen IX in the cytosol. Oxygen Independent coproporphyrinogen-III oxidase (EC 1.3.99.22), no gene assigned. MetaNetX MNXR1273.
- N1-(5-Phospho-alpha-D-ribosyl)-5,6-dimethylbenzimidazole + H2O => phosphate + N1-(alpha-D-ribosyl)-5,6-dimethylbenzimidazole in the cytosol. alpha-ribazole 5-phosphate phosphatase (EC 3.1.3.-), no gene assigned. MetaNetX MNXR4671.